Cysteine Metabolism in an organism or community that the file does not name
Subsystem of C3R12 (sirno/niche_expansion_data), a genome-scale metabolic model of an organism or community that the file does not name. It holds 13 reactions and 28 genes.
The model file names no subsystems; reactions are grouped by the subsystem or pathway that their identifiers have in BiGG, VMH, KEGG or MetaCyc, so a group may be only a fragment of its pathway.

reaction | equation | compartment | EC | gene rule | PMID
AMPTASECG: Alanyl aminopeptidase (cys-gly) | Cys-Gly + H2O → L-Cysteine + Glycine | cytosol | 3.4.13.18 | SEED_fig_6666666_304729_peg_1832 or SEED_fig_6666666_304729_peg_3060 or SEED_fig_6666666_304729_peg_391 or SEED_fig_6666666_304729_peg_435 or SEED_fig_6666666_304729_peg_442 | -
AHSERL4: Cysteine synthase  Thiosulfate | O-Acetyl-L-serine + Reduced thioredoxin + Thiosulfate ⇌ Acetate + L-Cysteine + H+ + Sulfite + Oxidized thioredoxin | cytosol | 2.5.1.47, 2.5.1.49, 4.2.99.8 | - | -
CYSDS: Cysteine Desulfhydrase | L-Cysteine + H2O → Hydrogen sulfide + Ammonium + Pyruvate | cytosol | 4.4.1.8 | SEED_fig_6666666_304729_peg_1259 or SEED_fig_6666666_304729_peg_731 | -
CYSS: Cysteine synthase | O-Acetyl-L-serine + Hydrogen sulfide → Acetate + L-Cysteine + H+ | cytosol | 2.5.1.65 | SEED_fig_6666666_304729_peg_3554 or SEED_fig_6666666_304729_peg_473 | -
CYSDSF: Cysteine desulfurase | L-Cysteine → L-Alanine + Sulfur | cytosol | - | SEED_fig_6666666_304729_peg_442 | -
SULR: Sulfite reductase  NADPH2 | 5 H+ + 3 NADPH + Sulfite → 3 H2O + Hydrogen sulfide + 3 NADP+ | cytosol | 1.8.1.2 | SEED_fig_6666666_304729_peg_1578 or (SEED_fig_6666666_304729_peg_1321 and SEED_fig_6666666_304729_peg_1322) | -
SADT2: Sulfate adenyltransferase | ATP + GTP + H2O + Sulfate → Adenosine 5'-phosphosulfate + GDP + Phosphate + Diphosphate | cytosol | 2.7.7.4 | SEED_fig_6666666_304729_peg_3083 or (SEED_fig_6666666_304729_peg_3006 and SEED_fig_6666666_304729_peg_3007) | -
ADSK: Adenylyl-sulfate kinase | Adenosine 5'-phosphosulfate + ATP → ADP + H+ + 3'-Phosphoadenylyl sulfate | cytosol | 2.7.1.25 | SEED_fig_6666666_304729_peg_1475 or SEED_fig_6666666_304729_peg_3009 | -
PAPSR: Phosphoadenylyl-sulfate reductase (thioredoxin) | 3'-Phosphoadenylyl sulfate + Reduced thioredoxin → 2 H+ + Adenosine 3',5'-bisphosphate + Sulfite + Oxidized thioredoxin | cytosol | 1.8.4.8 | SEED_fig_6666666_304729_peg_1323 or SEED_fig_6666666_304729_peg_2246 or SEED_fig_6666666_304729_peg_2874 or (SEED_fig_6666666_304729_peg_1323 and SEED_fig_6666666_304729_peg_2874) or (SEED_fig_6666666_304729_peg_1323 and SEED_fig_6666666_304729_peg_481) | -
BPNT: 3',5'-bisphosphate nucleotidase | H2O + Adenosine 3',5'-bisphosphate → AMP + Phosphate | cytosol | 3.1.3.7 | SEED_fig_6666666_304729_peg_1412 | -
PAPSR2: Phosphoadenylyl-sulfate reductase (glutaredoxin) | Glutaredoxin (reduced) + 3'-Phosphoadenylyl sulfate → Glutaredoxin (oxidized) + 2 H+ + Adenosine 3',5'-bisphosphate + Sulfite | cytosol | 1.8.4.8 | SEED_fig_6666666_304729_peg_1323 or SEED_fig_6666666_304729_peg_1774 or SEED_fig_6666666_304729_peg_2249 or SEED_fig_6666666_304729_peg_3295 or (SEED_fig_6666666_304729_peg_1178 and SEED_fig_6666666_304729_peg_1323) or (SEED_fig_6666666_304729_peg_1323 and SEED_fig_6666666_304729_peg_1774) or (SEED_fig_6666666_304729_peg_1323 and SEED_fig_6666666_304729_peg_2249) or (SEED_fig_6666666_304729_peg_1323 and SEED_fig_6666666_304729_peg_3295) | -
SERAT: Serine O-acetyltransferase | Acetyl-CoA + L-Serine ⇌ O-Acetyl-L-serine + CoA | cytosol | 2.3.1.30 | SEED_fig_6666666_304729_peg_3149 | -
SLCYSS: O-acetyl-L-serine sulfhydrylase | O-Acetyl-L-serine + Thiosulfate → Acetate + S-Sulfo-L-cysteine | cytosol | 2.5.1.47 | SEED_fig_6666666_304729_peg_2668 | -